A KEGG organism pathway
Organism: Yersinia enterocolitica (type O:5) YE53/03 (Prokaryotes > Bacteria > Enterobacteria > Yersinia)
Projected from a reference pathway through KEGG orthologs, so not all of it need apply to this organism.

Reaction sequence 1:
(1) L-Glutamine => Carbamoyl phosphate. 2 ATP + L-Glutamine + HCO3- + H2O <=> 2 ADP + Orthophosphate + L-Glutamate + Carbamoyl phosphate (R00575, EC 6.3.5.5). Catalysed by carbamoyl-phosphate synthase large subunit: b0033 (YE5303_27151); carbamoyl-phosphate synthase small subunit: b0032 (YE5303_27161).
(2) Carbamoyl phosphate => N-Carbamoyl-L-aspartate. Carbamoyl phosphate + L-Aspartate <=> Orthophosphate + N-Carbamoyl-L-aspartate (R01397, EC 2.1.3.2). Catalysed by aspartate carbamoyltransferase catalytic subunit: pyrB (YE5303_01991); aspartate carbamoyltransferase regulatory subunit: pyrI (YE5303_01981).
(3) N-Carbamoyl-L-aspartate <=> (S)-Dihydroorotate. (S)-Dihydroorotate + H2O <=> N-Carbamoyl-L-aspartate (R01993, EC 3.5.2.3). Catalysed by dihydroorotase: YE5303_01841, b1062 (YE5303_14641).
(4) (S)-Dihydroorotate <=> Orotate. (S)-Dihydroorotate + Quinone <=> Orotate + Hydroquinone (R01868, EC 1.3.5.2). Catalysed by dihydroorotate dehydrogenase: pyrD (YE5303_14041).
(5) Orotate + 5-Phospho-alpha-D-ribose 1-diphosphate <=> Orotidine 5'-phosphate. Orotidine 5'-phosphate + Diphosphate <=> Orotate + 5-Phospho-alpha-D-ribose 1-diphosphate (R01870, EC 2.4.2.10). Catalysed by orotate phosphoribosyltransferase: pyrE (YE5303_42881).
(6) Orotidine 5'-phosphate => UMP. Orotidine 5'-phosphate <=> UMP + CO2 (R00965, EC 4.1.1.23). Catalysed by orotidine-5'-phosphate decarboxylase: pyrF (YE5303_18241).

Reaction sequence 2:
(1) UDP => dUDP. dUDP + Thioredoxin disulfide + H2O <=> Thioredoxin + UDP (R02018, EC 1.17.4.1). Catalysed by ribonucleoside-diphosphate reductase alpha chain: nrdE (YE5303_06731), dnaF (YE5303_11711); ribonucleoside-diphosphate reductase beta chain: nrdF (YE5303_06721), ftsB (YE5303_11701).
(2) dUDP <=> dUTP. ATP + dUDP <=> ADP + dUTP (R02331, EC 2.7.4.6). Catalysed by nucleoside-diphosphate kinase: ndk (YE5303_08221).
(3) dUTP => dUMP. dUTP + H2O <=> dUMP + Diphosphate (R02100, EC 3.6.1.23). Catalysed by dUTP diphosphatase: dnaS (YE5303_42861).
(4) dUMP => dTMP. dUMP + 5,10-Methylenetetrahydrofolate <=> Dihydrofolate + dTMP (R02101, EC 2.1.1.45). Catalysed by thymidylate synthase: thyA (YE5303_05791).
(5) dTMP => dTDP. ATP + dTMP <=> ADP + dTDP (R02094, EC 2.7.4.9). Catalysed by dTMP kinase: tmk (YE5303_14791).
(6) dTDP <=> dTTP. ATP + dTDP <=> ADP + dTTP (R02093, EC 2.7.4.6). Catalysed by nucleoside-diphosphate kinase: ndk.

Reaction sequence 3:
(1) UMP <=> UDP. ATP + UMP <=> ADP + UDP (R00158, EC 2.7.4.22). Catalysed by uridylate kinase: pyrH (YE5303_06111).
(2) UDP <=> UTP. ATP + UDP <=> ADP + UTP (R00156, EC 2.7.4.6). Catalysed by nucleoside-diphosphate kinase: ndk.
(3) UTP => CTP. ATP + UTP + Ammonia <=> ADP + Orthophosphate + CTP (R00571, EC 6.3.4.2). Catalysed by CTP synthase: pyrG (YE5303_25941). Alternatively: ATP + UTP + L-Glutamine + H2O <=> ADP + Orthophosphate + CTP + L-Glutamate (R00573, EC 6.3.4.2). Catalysed by CTP synthase: pyrG.
(4) CTP <=> CDP. ATP + CDP <=> ADP + CTP (R00570, EC 2.7.4.6). Catalysed by nucleoside-diphosphate kinase: ndk.

Reaction sequence 4:
(1) Uracil => (Z)-3-Ureidoacrylate peracid. Uracil + Reduced FMN + Oxygen <=> (Z)-3-Ureidoacrylate peracid + FMN (R09936, EC 1.14.99.46). Catalysed by pyrimidine oxygenase: ssuD (YE5303_22861); flavin reductase: hpaC (YE5303_22911).
(2) (Z)-3-Ureidoacrylate peracid => (Z)-3-Peroxyaminoacrylate. (Z)-3-Ureidoacrylate peracid + H2O <=> (Z)-3-Peroxyaminoacrylate + Carbamate (R09947, EC 3.5.1.110). Catalysed by ureidoacrylate peracid hydrolase: YE5303_22871.
(3) (Z)-3-Peroxyaminoacrylate <=> Aminoacrylate (R09982). Catalysed by aminoacrylate peracid reductase: YE5303_22881.
(4) Aminoacrylate => 3-Oxopropanoate. Aminoacrylate + H2O <=> 3-Oxopropanoate + Ammonia (R09983, EC 3.5.1.-). Catalysed by aminoacrylate hydrolase: YE5303_22891.
(5) 3-Oxopropanoate => 3-Hydroxypropanoate. 3-Hydroxypropanoate + NADP+ <=> 3-Oxopropanoate + NADPH + H+ (R09289, EC 1.1.1.-). Catalysed by 3-hydroxypropanoate dehydrogenase: YE5303_22901; 3-hydroxy acid dehydrogenase / malonic semialdehyde reductase: YE5303_18791.

Reaction sequence 5:
(1) ADP => dADP. dADP + Thioredoxin disulfide + H2O <=> Thioredoxin + ADP (R02017, EC 1.17.4.1). Catalysed by ribonucleoside-diphosphate reductase alpha chain: nrdE, dnaF; ribonucleoside-diphosphate reductase beta chain: nrdF, ftsB.
(2) dADP => dATP. ATP + dADP <=> ADP + dATP (R01137, EC 2.7.4.6). Catalysed by nucleoside-diphosphate kinase: ndk.
(3) New starting compound: GDP => dGDP. dGDP + Thioredoxin disulfide + H2O <=> GDP + Thioredoxin (R02019, EC 1.17.4.1). Catalysed by ribonucleoside-diphosphate reductase alpha chain: nrdE, dnaF; ribonucleoside-diphosphate reductase beta chain: nrdF, ftsB.
(4) dGDP => dGTP. ATP + dGDP <=> ADP + dGTP (R01857, EC 2.7.4.6). Catalysed by nucleoside-diphosphate kinase: ndk.
(5) New starting compound: CDP => dCDP. dCDP + Thioredoxin disulfide + H2O <=> Thioredoxin + CDP (R02024, EC 1.17.4.1). Catalysed by ribonucleoside-diphosphate reductase alpha chain: nrdE, dnaF; ribonucleoside-diphosphate reductase beta chain: nrdF, ftsB.
(6) dCDP <=> dCTP. ATP + dCDP <=> ADP + dCTP (R02326, EC 2.7.4.6). Catalysed by nucleoside-diphosphate kinase: ndk.
(7) New starting compound: UDP => dUDP. Reaction R02018 (nrdE, dnaF, nrdF, ftsB), as in step 1 of reaction sequence 2.
(8) dUDP <=> dUTP. Reaction R02331 (ndk), as in step 2 of reaction sequence 2.

Further reactions:
* 3-Ureidopropionate => beta-Alanine. 3-Ureidopropionate + H2O <=> beta-Alanine + CO2 + Ammonia (R00905, EC 3.5.1.6). Catalysed by beta-ureidopropionase / N-carbamoyl-L-amino-acid hydrolase: YE5303_25331.
* (R)-3-Ureidoisobutyrate => (R)-3-Amino-2-methylpropanoate. (R)-3-Ureidoisobutyrate + H2O <=> (R)-3-Amino-2-methylpropanoate + CO2 + Ammonia (R04666, EC 3.5.1.6). Catalysed by beta-ureidopropionase / N-carbamoyl-L-amino-acid hydrolase: YE5303_25331.
* Uracil => UMP. UMP + Diphosphate <=> Uracil + 5-Phospho-alpha-D-ribose 1-diphosphate (R00966, EC 2.4.2.9). Catalysed by uracil phosphoribosyltransferase: uraP (YE5303_08771).
* UMP => Uridine. UMP + H2O <=> Uridine + Orthophosphate (R00963, EC 3.1.3.5, 3.1.3.-). Catalysed by 5'-nucleotidase: nagD (YE5303_34191); 5'/3'-nucleotidase: surE (YE5303_25671); pyrimidine 5'-nucleotidase: YE5303_19091; 5'-nucleotidase / UDP-sugar diphosphatase: ushA (YE5303_35381).
* Uridine => UMP. ATP + Uridine <=> ADP + UMP (R00964, EC 2.7.1.48). Catalysed by uridine kinase: b2066 (YE5303_32121).
* UMP => Uracil. UMP + H2O <=> Uracil + D-Ribose 5-phosphate (R12955, EC 3.2.2.10). Catalysed by pyrimidine/purine-5'-nucleotide nucleosidase: YE5303_05991.
* Uridine => UMP. UTP + Uridine <=> UDP + UMP (R00967). Catalysed by uridine kinase: b2066.
* Uridine => UMP. GTP + Uridine <=> GDP + UMP (R00968, EC 2.7.1.48). Catalysed by uridine kinase: b2066.
* Uridine => UMP. ITP + Uridine <=> IDP + UMP (R00970). Catalysed by uridine kinase: b2066.
* Uridine <=> Uracil. Uridine + Orthophosphate <=> Uracil + alpha-D-Ribose 1-phosphate (R01876, EC 2.4.2.2, 2.4.2.3). Catalysed by uridine phosphorylase: udp (YE5303_41901); purine/pyrimidine-nucleoside phosphorylase: YE5303_36451.
* Uridine => UMP. dGTP + Uridine <=> dGDP + UMP (R01880). Catalysed by uridine kinase: b2066.
* Uridine => UMP. dTTP + Uridine <=> dTDP + UMP (R02097). Catalysed by uridine kinase: b2066.
* Uridine => UMP. dCTP + Uridine <=> dCDP + UMP (R02327). Catalysed by uridine kinase: b2066.
* Uridine => UMP. dUTP + Uridine <=> dUDP + UMP (R02332). Catalysed by uridine kinase: b2066.
* dUMP => dUDP. ATP + dUMP <=> ADP + dUDP (R02098, EC 2.7.4.9). Catalysed by dTMP kinase: tmk.
* dUMP => Deoxyuridine. dUMP + H2O <=> Deoxyuridine + Orthophosphate (R02102, EC 3.1.3.5, 3.1.3.89, 3.1.3.-). Catalysed by 5'-nucleotidase: nagD; 5'/3'-nucleotidase: surE; 5'-nucleotidase: YE5303_00311, YE5303_12211; 5'-deoxynucleotidase: YE5303_11301; pyrimidine 5'-nucleotidase: YE5303_19091; 5'-nucleotidase / UDP-sugar diphosphatase: ushA.
* Deoxyuridine => dUMP. ATP + Deoxyuridine <=> ADP + dUMP (R02099, EC 2.7.1.21). Catalysed by thymidine kinase: tdk (YE5303_17681).
* Deoxyuridine <=> Uracil. Deoxyuridine + Orthophosphate <=> Uracil + 2-Deoxy-D-ribose 1-phosphate (R02484, EC 2.4.2.3, 2.4.2.4). Catalysed by uridine phosphorylase: udp; thymidine phosphorylase: deoA (YE5303_27581).
* dTMP => Thymidine. dTMP + H2O <=> Thymidine + Orthophosphate (R01569, EC 3.1.3.5, 3.1.3.89, 3.1.3.-). Catalysed by 5'-nucleotidase: nagD; 5'/3'-nucleotidase: surE; 5'-nucleotidase: YE5303_00311, YE5303_12211; 5'-deoxynucleotidase: YE5303_11301; pyrimidine 5'-nucleotidase: YE5303_19091; 5'-nucleotidase / UDP-sugar diphosphatase: ushA.
* Thymidine => dTMP. ATP + Thymidine <=> ADP + dTMP (R01567, EC 2.7.1.21). Catalysed by thymidine kinase: tdk.
* dTMP => Thymine. dTMP + H2O <=> Thymine + 2-Deoxy-D-ribose 1-phosphate (R12956, EC 3.2.2.10). Catalysed by pyrimidine/purine-5'-nucleotide nucleosidase: YE5303_05991.
* Thymidine <=> Thymine + 2-Deoxy-D-ribose 1-phosphate. Thymidine + Orthophosphate <=> Thymine + 2-Deoxy-D-ribose 1-phosphate (R01570, EC 2.4.2.2, 2.4.2.4). Catalysed by thymidine phosphorylase: deoA; purine/pyrimidine-nucleoside phosphorylase: YE5303_36451.
* dTTP => dTMP. dTTP + H2O <=> dTMP + Diphosphate (R11323, EC 3.6.1.9, 3.6.1.-). Catalysed by nucleoside triphosphate diphosphatase: YE5303_25951; nucleoside triphosphate pyrophosphatase: yhdE (YE5303_01261).
* Ureidoacrylate => Aminoacrylate + Carbamate. Ureidoacrylate + H2O <=> Aminoacrylate + Carbamate (R09980, EC 3.5.1.110). Catalysed by ureidoacrylate peracid hydrolase: YE5303_22871.
* UTP => UMP. UTP + H2O <=> UMP + Diphosphate (R00662, EC 3.6.1.9, 3.6.1.-). Catalysed by nucleoside triphosphate diphosphatase: YE5303_25951; nucleoside triphosphate pyrophosphatase: yhdE; UTP pyrophosphatase: YE5303_02611.
* UTP => dUTP. UTP + Formate <=> dUTP + CO2 + H2O (R11635, EC 1.1.98.6). Catalysed by ribonucleoside-triphosphate reductase (formate): nrdD (YE5303_28581).
* CTP => CMP. CTP + H2O <=> CMP + Diphosphate (R00515, EC 3.6.1.65, 3.6.1.9, 3.6.1.-). Catalysed by nucleoside triphosphate diphosphatase: YE5303_25951; nucleoside triphosphate pyrophosphatase: yhdE; (d)CTP diphosphatase: nudG (YE5303_17571).
* CMP => Cytosine. CMP + H2O <=> Cytosine + D-Ribose 5-phosphate (R00510, EC 3.2.2.10). Catalysed by pyrimidine/purine-5'-nucleotide nucleosidase: YE5303_05991.
* Cytosine => Uracil. Cytosine + H2O <=> Uracil + Ammonia (R00974, EC 3.5.4.1). Catalysed by cytosine/creatinine deaminase: codA (YE5303_37971).
* Cytosine <=> Cytidine. Cytidine + Orthophosphate <=> Cytosine + alpha-D-Ribose 1-phosphate (R02296, EC 2.4.2.2). Catalysed by purine/pyrimidine-nucleoside phosphorylase: YE5303_36451.
* Cytidine => CMP. ATP + Cytidine <=> ADP + CMP (R00513, EC 2.7.1.48). Catalysed by uridine kinase: b2066.
* CMP => Cytidine. CMP + H2O <=> Cytidine + Orthophosphate (R00511, EC 3.1.3.5, 3.1.3.-). Catalysed by 5'-nucleotidase: nagD; 5'/3'-nucleotidase: surE; pyrimidine 5'-nucleotidase: YE5303_19091; 5'-nucleotidase / UDP-sugar diphosphatase: ushA.
* Cytidine => CMP. UTP + Cytidine <=> UDP + CMP (R00516). Catalysed by uridine kinase: b2066.
* CMP <=> CDP. ATP + CMP <=> ADP + CDP (R00512, EC 2.7.4.25). Catalysed by CMP/dCMP kinase: mssA (YE5303_13781).
* dCTP => dCMP. dCTP + H2O <=> dCMP + Diphosphate (R01668, EC 3.6.1.65). Catalysed by (d)CTP diphosphatase: nudG.
* dCMP => Deoxycytidine. dCMP + H2O <=> Deoxycytidine + Orthophosphate (R01664, EC 3.1.3.5, 3.1.3.89, 3.1.3.-). Catalysed by 5'-nucleotidase: nagD; 5'/3'-nucleotidase: surE; 5'-nucleotidase: YE5303_00311, YE5303_12211; 5'-deoxynucleotidase: YE5303_11301; pyrimidine 5'-nucleotidase: YE5303_19091; 5'-nucleotidase / UDP-sugar diphosphatase: ushA.
* dCMP <=> dCDP. ATP + dCMP <=> ADP + dCDP (R01665, EC 2.7.4.25). Catalysed by CMP/dCMP kinase: mssA.
* 2'-Deoxy-5-hydroxymethylcytidine-5'-diphosphate => 2'-Deoxy-5-hydroxymethylcytidine-5'-triphosphate. 2'-Deoxy-5-hydroxymethylcytidine-5'-diphosphate + ATP <=> 2'-Deoxy-5-hydroxymethylcytidine-5'-triphosphate + ADP (R00139, EC 2.7.4.6). Catalysed by nucleoside-diphosphate kinase: ndk.
* Deoxycytidine => Deoxyuridine. Deoxycytidine + H2O <=> Deoxyuridine + Ammonia (R02485, EC 3.5.4.5). Catalysed by cytidine deaminase: cdd (YE5303_32211).
* dCTP => dUTP. dCTP + H2O <=> dUTP + Ammonia (R02325, EC 3.5.4.13). Catalysed by dCTP deaminase: b2065 (YE5303_32111).
* Cytidine => CMP. GTP + Cytidine <=> GDP + CMP (R00517, EC 2.7.1.48). Catalysed by uridine kinase: b2066.
* Cytidine => CMP. dATP + Cytidine <=> dADP + CMP (R01548). Catalysed by uridine kinase: b2066.
* Cytidine => Uridine. Cytidine + H2O <=> Uridine + Ammonia (R01878, EC 3.5.4.5). Catalysed by cytidine deaminase: cdd.
* Cytidine => CMP. dGTP + Cytidine <=> dGDP + CMP (R02091). Catalysed by uridine kinase: b2066.
* Cytidine => CMP. dCTP + Cytidine <=> dCDP + CMP (R02371). Catalysed by uridine kinase: b2066.
* Cytidine => CMP. dUTP + Cytidine <=> dUDP + CMP (R02372). Catalysed by uridine kinase: b2066.
* CTP => dCTP. CTP + Formate <=> dCTP + CO2 + H2O (R11636, EC 1.1.98.6). Catalysed by ribonucleoside-triphosphate reductase (formate): nrdD.
* 5-Methylcytosine => Thymine. 5-Methylcytosine + H2O <=> Thymine + Ammonia (R01411, EC 3.5.4.1). Catalysed by cytosine/creatinine deaminase: codA.
* 2',3'-Cyclic UMP => 3'-UMP. 2',3'-Cyclic UMP + H2O <=> 3'-UMP (R03538, EC 3.1.4.16). Catalysed by 2',3'-cyclic-nucleotide 2'-phosphodiesterase / 3'-nucleotidase: cpdB (YE5303_29361), YE5303_33661.
* 3'-UMP => Uridine. 3'-UMP + H2O <=> Uridine + Orthophosphate (R01877, EC 3.1.3.6). Catalysed by 2',3'-cyclic-nucleotide 2'-phosphodiesterase / 3'-nucleotidase: cpdB, YE5303_33661; 5'/3'-nucleotidase: surE.
* 2',3'-Cyclic CMP => 3'-CMP. 2',3'-Cyclic CMP + H2O <=> 3'-CMP (R03929, EC 3.1.4.16). Catalysed by 2',3'-cyclic-nucleotide 2'-phosphodiesterase / 3'-nucleotidase: cpdB, YE5303_33661.
* 3'-CMP => Cytidine. 3'-CMP + H2O <=> Cytidine + Orthophosphate (R02370, EC 3.1.3.6). Catalysed by 2',3'-cyclic-nucleotide 2'-phosphodiesterase / 3'-nucleotidase: cpdB, YE5303_33661; 5'/3'-nucleotidase: surE.

The pathway described above: Pyrimidine metabolism - Yersinia enterocolitica (type O:5) YE53/03
KEGG pathway yee00240
Class: Metabolism > Nucleotide metabolism

Modules complete in this genome:
* De novo pyrimidine biosynthesis, glutamine (+ PRPP) => UMP (M00051)
* Pyrimidine ribonucleotide biosynthesis, UMP => UDP/UTP,CDP/CTP (M00052)
* Deoxyribonucleotide biosynthesis, ADP/GDP/CDP/UDP => dATP/dGTP/dCTP/dUTP (M00053)
* Pyrimidine deoxyribonucleotide biosynthesis, UDP => dTTP (M00938)
* Pyrimidine degradation, uracil => 3-hydroxypropanoate (M00939)
